Alistipes shahii WAL 8301 (Venkateshwaran-32/microbiome_butyrate_production_research-): Purine catabolism
Organism: Alistipes shahii WAL 8301
8 reactions and 5 genes.

reaction | equation | compartment | EC | gene rule | PMID
adenosine hydrolase | Adenosine + H2O => Adenine + D-ribose | cytoplasm | 3.2.2.8 | g.3099.peg.819 | -
Purine-Nucleoside Phosphorylase (Deoxyadenosine) | 2-deoxyadenosine + phosphate <=> 2-Deoxy-D-ribose 1-phosphate + Adenine | cytoplasm | 2.4.2.1 | g.3099.peg.1438 or g.3099.peg.2760 | -
Purine-Nucleoside Phosphorylase (Deoxyguanosine) | Deoxyguanosine + phosphate <=> 2-Deoxy-D-ribose 1-phosphate + Guanine | cytoplasm | 2.4.2.1, 2.4.2.4 | g.3099.peg.1438 or g.3099.peg.2760 | -
Purine-Nucleoside Phosphorylase (Deoxyinosine) | Deoxyinosine + phosphate <=> 2-Deoxy-D-ribose 1-phosphate + Hypoxanthine | cytoplasm | 2.4.2.1, 2.4.2.4 | g.3099.peg.2760 or g.3099.peg.1438 | -
Purine-Nucleoside Phosphorylase (Inosine) | Inosine + phosphate <=> Hypoxanthine + alpha-D-Ribose 1-phosphate | cytoplasm | 2.4.2.1, 2.4.2.15 | g.3099.peg.2760 or g.3099.peg.1438 | -
Purine-Nucleoside Phosphorylase (Guanosine) | Guanosine + phosphate <=> Guanine + alpha-D-Ribose 1-phosphate | cytoplasm | 2.4.2.1, 2.4.2.15 | g.3099.peg.2760 or g.3099.peg.1438 | -
5-Nucleotidase (IMP) | H2O + IMP => Inosine + phosphate | cytoplasm | 3.1.3.5, 3.1.3.99 | g.3099.peg.2819 | -
Xanthine phosphoribosyltransferase, reversible | Diphosphate + Xanthosine 5-phosphate <=> 5-Phospho-alpha-D-ribose 1-diphosphate + Xanthine | cytoplasm | 2.4.2.22, 2.4.2.8 | g.3099.peg.2302 | -

Genes: g.3099.peg.819, g.3099.peg.2819, g.3099.peg.1438, g.3099.peg.2760, g.3099.peg.2302